One subsystem of Phenylobacterium-zucineum (paromita98/RECONSTRUCTION-OF-GENOME-SCALE-METABOLIC-MODEL), a genome-scale metabolic model of Phenylobacterium zucineum: 6 reactions and 1 gene.

1. L-Tryptophan decarboxy-lyase, EC 4.1.1.28, 4.1.1.26, 4.1.1.27
   H+ + L-Tryptophan => CO2 + Tryptamine  (cytosol)
   KEGG R00685; MetaNetX MNXR101250

2. L-phenylalanine carboxy-lyase (phenylethylamine-forming), EC 4.1.1.28, 4.1.1.26, 4.1.1.27
   H+ + L-Phenylalanine => CO2 + Phenethylamine  (cytosol)
   KEGG R00699; MetaNetX MNXR102650

3. L-tyrosine carboxy-lyase (tyramine-forming), EC 4.1.1.28, 4.1.1.25
   H+ + L-Tyrosine => CO2 + Tyramine  (cytosol)
   Genes: NC_011144_1_765950_764532
   KEGG R00736; MetaNetX MNXR104990

4. 3,4-Dihydroxy-L-phenylalanine carboxy-lyase, EC 4.1.1.28, 4.1.1.25
   H+ + L-Dopa => CO2 + Dopamine  (cytosol)
   Genes: NC_011144_1_765950_764532
   KEGG R02080; MetaNetX MNXR107302

5. 5-Hydroxy-L-tryptophan decarboxy-lyase, EC 4.1.1.28, 4.1.1.26, 4.1.1.27
   H+ + 5-Hydroxy-L-tryptophan => CO2 + Serotonin  (cytosol)
   MetaNetX MNXR107676

6. 5-Hydroxykynurenamine decarboxy-lyase, EC 4.1.1.28, 4.1.1.26, 4.1.1.27
   H+ + 5-Hydroxykynurenine => CO2 + 5-Hydroxykynurenamine  (cytosol)
   MetaNetX MNXR109210

Subsystem: catecholamine biosynthesis